One subsystem of Path2Models BMID000000141845, a genome-scale metabolic model of Chloracidobacterium thermophilum (strain B): 1 reaction and 1 gene.
The model assigns no subsystems; reactions are grouped by the KEGG pathway of their KEGG reaction, so a group may be only a fragment of its pathway. Arrows are two-way because the pipeline did not curate directions.

reaction | equation | compartment | EC | gene rule | PMID
Linoleoyl-CoA,hydrogen-donor:oxygen oxidoreductase | 2 H2O + gamma-linolenate + an oxidized electron acceptor <-> AH2 + linoleate + dioxygen | intracellular | 1.14.19.-, 1.14.19.3 | MetaCyc_GHDQ_2308_MONOMER | -

Subsystem: Linoleic acid metabolism